# Microbial metabolism in diverse environments - Acidianus brierleyi
KEGG pathway abri01120
Organism: Acidianus brierleyi (Prokaryotes > Archaea > Thermoproteota > Acidianus)
The steps and any description are KEGG's general ones. This genome's genes are matched to them by orthology.
Only part of this genome's gene assignments is listed here.
Class: Pathway map

[Hydroxypropionate-hydroxybutylate cycle (module M00375, complete in this genome)]
1) Acetyl-CoA <=> Malonyl-CoA. ATP + Acetyl-CoA + HCO3- <=> ADP + Orthophosphate + Malonyl-CoA (R00742, EC 6.4.1.2). Catalysed by acetyl-CoA/propionyl-CoA carboxylase: DFR85_05890; acetyl-CoA/propionyl-CoA carboxylase: DFR85_05880; biotin carboxyl carrier protein: DFR85_05885.
2) Malonyl-CoA <=> 3-Oxopropanoate. 3-Oxopropanoate + CoA + NADP+ <=> Malonyl-CoA + NADPH + H+ (R00740, EC 1.2.1.75). Catalysed by malonyl-CoA/succinyl-CoA reductase (NADPH): asd (DFR85_01565).
3) 3-Oxopropanoate <=> 3-Hydroxypropanoate. 3-Hydroxypropanoate + NADP+ <=> 3-Oxopropanoate + NADPH + H+ (R09289, EC 1.1.1.298). Catalysed by 3-hydroxypropionate dehydrogenase (NADP+): DFR85_09210.
4) 3-Hydroxypropanoate <=> 3-Hydroxypropionyl-CoA. 3-Hydroxypropionyl-CoA + Diphosphate + AMP <=> 3-Hydroxypropanoate + CoA + ATP (R09286, EC 6.2.1.36). Catalysed by 3-hydroxypropionyl-coenzyme A synthetase: acs (DFR85_11750).
5) 3-Hydroxypropionyl-CoA <=> Propenoyl-CoA. 3-Hydroxypropionyl-CoA <=> Propenoyl-CoA + H2O (R03045, EC 4.2.1.116, 4.2.1.17). Catalysed by enoyl-CoA hydratase: DFR85_15385; 3-hydroxypropionyl-coenzyme A dehydratase: DFR85_09170.
6) Propenoyl-CoA <=> Propanoyl-CoA. Propanoyl-CoA + NADP+ <=> Propenoyl-CoA + NADPH + H+ (R00919, EC 1.3.1.84). Catalysed by acryloyl-coenzyme A reductase: DFR85_01205.
7) Propanoyl-CoA <=> (S)-Methylmalonyl-CoA. ATP + Propanoyl-CoA + HCO3- <=> ADP + Orthophosphate + (S)-Methylmalonyl-CoA (R01859, EC 6.4.1.3). Catalysed by acetyl-CoA/propionyl-CoA carboxylase: DFR85_05890; acetyl-CoA/propionyl-CoA carboxylase: DFR85_05880; biotin carboxyl carrier protein: DFR85_05885.
8) (S)-Methylmalonyl-CoA <=> (R)-Methylmalonyl-CoA. (R)-Methylmalonyl-CoA <=> (S)-Methylmalonyl-CoA (R02765, EC 5.1.99.1). Catalysed by methylmalonyl-CoA/ethylmalonyl-CoA epimerase: mce (DFR85_00820).
9) (R)-Methylmalonyl-CoA <=> Succinyl-CoA (R00833, EC 5.4.99.2). Catalysed by methylmalonyl-CoA mutase, N-terminal domain: DFR85_00815; methylmalonyl-CoA mutase, C-terminal domain: DFR85_08400.
10) Succinyl-CoA <=> Succinate semialdehyde. Succinyl-CoA + NADPH + H+ <=> Succinate semialdehyde + NADP+ + CoA (R09280, EC 1.2.1.76). Catalysed by malonyl-CoA/succinyl-CoA reductase (NADPH): asd; succinyl-CoA reductase: DFR85_12665, DFR85_14580.
11) Succinate semialdehyde <=> 4-Hydroxybutanoic acid. 4-Hydroxybutanoic acid + NADP+ <=> Succinate semialdehyde + H+ + NADPH (R09281, EC 1.1.1.-). Catalysed by succinate semialdehyde reductase (NADPH): DFR85_01155.
12) 4-Hydroxybutanoic acid <=> 4-Hydroxybutyryl-CoA. 4-Hydroxybutanoic acid + ATP + CoA <=> 4-Hydroxybutyryl-CoA + AMP + Diphosphate (R09279, EC 6.2.1.40). Catalysed by 4-hydroxybutyrate---CoA ligase (AMP-forming): DFR85_15495; 4-hydroxybutyrate---CoA ligase (AMP-forming): DFR85_01145; 4-hydroxybutyrate---CoA ligase (AMP-forming): DFR85_14760.
13) 4-Hydroxybutyryl-CoA <=> Crotonoyl-CoA. 4-Hydroxybutyryl-CoA <=> Crotonoyl-CoA + H2O (R10782, EC 4.2.1.120). Catalysed by 4-hydroxybutyryl-CoA dehydratase / vinylacetyl-CoA-Delta-isomerase: DFR85_01140, DFR85_12315.
14) Crotonoyl-CoA <=> (S)-3-Hydroxybutanoyl-CoA. (S)-3-Hydroxybutanoyl-CoA <=> Crotonoyl-CoA + H2O (R03026, EC 4.2.1.17). Catalysed by enoyl-CoA hydratase: DFR85_15385; enoyl-CoA hydratase / 3-hydroxyacyl-CoA dehydrogenase: DFR85_01150, DFR85_14610.
15) (S)-3-Hydroxybutanoyl-CoA <=> Acetoacetyl-CoA. (S)-3-Hydroxybutanoyl-CoA + NAD+ <=> Acetoacetyl-CoA + NADH + H+ (R01975, EC 1.1.1.35). Catalysed by enoyl-CoA hydratase / 3-hydroxyacyl-CoA dehydrogenase: DFR85_01150, DFR85_14610.
16) Acetoacetyl-CoA <=> Acetyl-CoA. 2 Acetyl-CoA <=> CoA + Acetoacetyl-CoA (R00238, EC 2.3.1.9). Catalysed by acetyl-CoA C-acetyltransferase: DFR85_00610, DFR85_10215, DFR85_13830, DFR85_13835, DFR85_14625, DFR85_15335, DFR85_15390.

[Methylcitrate cycle (module M00982, complete in this genome)]
1) Oxaloacetate + Propanoyl-CoA <=> 2-Methylcitrate. 2-Methylcitrate + CoA <=> Propanoyl-CoA + Oxaloacetate + H2O (R00931, EC 2.3.3.5). Catalysed by 2-methylcitrate synthase: DFR85_05845.
2) 2-Methylcitrate <=> 2-Methyl-trans-aconitate. Reaction R11263.
3) 2-Methyl-trans-aconitate <=> (Z)-But-2-ene-1,2,3-tricarboxylate. Reaction R11264.
  Alternative to steps 2-3: 2-Methylcitrate <=> (Z)-But-2-ene-1,2,3-tricarboxylate. 2-Methylcitrate <=> (Z)-But-2-ene-1,2,3-tricarboxylate + H2O (R04424, EC 4.2.1.79). Catalysed by 2-methylcitrate dehydratase: DFR85_15835.
4) (Z)-But-2-ene-1,2,3-tricarboxylate <=> (2S,3R)-3-Hydroxybutane-1,2,3-tricarboxylate. (2S,3R)-3-Hydroxybutane-1,2,3-tricarboxylate <=> (Z)-But-2-ene-1,2,3-tricarboxylate + H2O (R04425, EC 4.2.1.99). Catalysed by aconitate hydratase A / 2-methylisocitrate dehydratase: acnA (DFR85_11915).
5) (2S,3R)-3-Hydroxybutane-1,2,3-tricarboxylate <=> Succinate. (2S,3R)-3-Hydroxybutane-1,2,3-tricarboxylate <=> Pyruvate + Succinate (R00409, EC 4.1.3.30). Catalysed by methylisocitrate lyase: prpB (DFR85_15830).
6) Succinate <=> Fumarate. Quinone + Succinate <=> Hydroquinone + Fumarate (R02164, EC 1.3.5.1). Catalysed by succinate dehydrogenase flavoprotein subunit: DFR85_06080; succinate dehydrogenase iron-sulfur subunit: sdhB (DFR85_03550), DFR85_06085; succinate dehydrogenase cytochrome b subunit: DFR85_03555, DFR85_06090; succinate dehydrogenase subunit D: DFR85_06095.
7) Fumarate <=> (S)-Malate. (S)-Malate <=> Fumarate + H2O (R01082, EC 4.2.1.2). Catalysed by fumarate hydratase, class II: DFR85_11775.
8) (S)-Malate <=> Oxaloacetate. (S)-Malate + NAD+ <=> Oxaloacetate + NADH + H+ (R00342, EC 1.1.1.37). Catalysed by malate dehydrogenase: DFR85_15840.

[Pentose phosphate pathway, archaea, fructose-6P => ribose-5P (module M00580, complete in this genome)]
1) D-Fructose 6-phosphate <=> D-arabino-Hex-3-ulose 6-phosphate. D-arabino-Hex-3-ulose 6-phosphate <=> D-Fructose 6-phosphate (R05339, EC 5.3.1.27). Catalysed by 6-phospho-3-hexuloisomerase: hxlB (DFR85_06600).
2) D-arabino-Hex-3-ulose 6-phosphate <=> D-Ribulose 5-phosphate. D-Ribulose 5-phosphate + Formaldehyde <=> D-arabino-Hex-3-ulose 6-phosphate (R05338, EC 4.1.2.43). Catalysed by 3-hexulose-6-phosphate synthase: DFR85_06830.
3) D-Ribulose 5-phosphate <=> D-Ribose 5-phosphate. D-Ribose 5-phosphate <=> D-Ribulose 5-phosphate (R01056, EC 5.3.1.6). Catalysed by ribose 5-phosphate isomerase A: rpiA (DFR85_07520).

[Dicarboxylate-hydroxybutyrate cycle (module M00374, partly present)]
1) Acetyl-CoA <=> Pyruvate. 2 Reduced ferredoxin + Acetyl-CoA + CO2 + 2 H+ <=> 2 Oxidized ferredoxin + Pyruvate + CoA (R01196, EC 1.2.7.1, 1.2.7.11). Catalysed by pyruvate ferredoxin oxidoreductase alpha subunit: DFR85_02440, DFR85_13880; pyruvate ferredoxin oxidoreductase beta subunit: DFR85_02435, DFR85_13885; pyruvate ferredoxin oxidoreductase delta subunit: DFR85_02445, DFR85_13875; pyruvate ferredoxin oxidoreductase gamma subunit: DFR85_02450, DFR85_13870; 2-oxoglutarate/2-oxoacid ferredoxin oxidoreductase subunit alpha: DFR85_02180, DFR85_12545; 2-oxoglutarate/2-oxoacid ferredoxin oxidoreductase subunit beta: DFR85_02175, DFR85_12540.
2) Pyruvate <=> Phosphoenolpyruvate. ATP + Pyruvate + H2O <=> AMP + Phosphoenolpyruvate + Orthophosphate (R00199, EC 2.7.9.2). Catalysed by pyruvate, water dikinase: ppsA (DFR85_10605), DFR85_12260.
3) Phosphoenolpyruvate <=> Oxaloacetate. Orthophosphate + Oxaloacetate <=> H2O + Phosphoenolpyruvate + CO2 (R00345, EC 4.1.1.31). Catalysed by phosphoenolpyruvate carboxylase: DFR85_01220.
4) Oxaloacetate <=> (S)-Malate. Reaction R00342 (DFR85_15840), as in step 8 of module M00982.
5) (S)-Malate <=> Fumarate. Reaction R01082 (DFR85_11775), as in step 7 of module M00982.
6) Fumarate <=> Succinate. Reaction R02164 (DFR85_06080, sdhB, DFR85_06085, DFR85_03555, DFR85_06090, DFR85_06095), as in step 6 of module M00982.
7) Succinate <=> Succinyl-CoA. ATP + Succinate + CoA <=> ADP + Orthophosphate + Succinyl-CoA (R00405, EC 6.2.1.5). Catalysed by succinyl-CoA synthetase alpha subunit: sucD (DFR85_11305); succinyl-CoA synthetase beta subunit: DFR85_11300.
8) Succinyl-CoA <=> Succinate semialdehyde. Reaction R09280 (asd, DFR85_12665, DFR85_14580), as in step 10 of module M00375.
9) Succinate semialdehyde <=> 4-Hydroxybutanoic acid. Reaction R09281 (DFR85_01155), as in step 11 of module M00375.
10) 4-Hydroxybutanoic acid <=> 4-Hydroxybutyryl-CoA. Reaction R09279 (DFR85_15495, DFR85_01145, DFR85_14760), as in step 12 of module M00375.
11) 4-Hydroxybutyryl-CoA <=> Crotonoyl-CoA. Reaction R10782 (DFR85_01140, DFR85_12315), as in step 13 of module M00375.
12) Crotonoyl-CoA <=> (S)-3-Hydroxybutanoyl-CoA. Reaction R03026 (DFR85_15385, DFR85_01150, DFR85_14610), as in step 14 of module M00375.
13) (S)-3-Hydroxybutanoyl-CoA <=> Acetoacetyl-CoA. Reaction R01975 (DFR85_01150, DFR85_14610), as in step 15 of module M00375.
14) Acetoacetyl-CoA <=> Acetyl-CoA. Reaction R00238 (DFR85_00610, DFR85_10215, DFR85_13830, DFR85_13835, DFR85_14625, DFR85_15335, DFR85_15390), as in step 16 of module M00375.

[Reductive citrate cycle (Arnon-Buchanan cycle) (module M00173, partly present)]
1) Acetyl-CoA <=> Pyruvate. Reaction R01196 (DFR85_02440, DFR85_13880, DFR85_02435, DFR85_13885, DFR85_02445, DFR85_13875, DFR85_02450, DFR85_13870, DFR85_02180, DFR85_12545, DFR85_02175, DFR85_12540), as in step 1 of module M00374.
2) Pyruvate <=> Phosphoenolpyruvate. Reaction R00199 (ppsA, DFR85_12260), as in step 2 of module M00374.
3) Phosphoenolpyruvate <=> Oxaloacetate. Reaction R00345 (DFR85_01220), as in step 3 of module M00374.
4) Oxaloacetate <=> (S)-Malate. Reaction R00342 (DFR85_15840), as in step 8 of module M00982.
5) (S)-Malate <=> Fumarate. Reaction R01082 (DFR85_11775), as in step 7 of module M00982.
6) Fumarate <=> Succinate. Reaction R02164 (DFR85_06080, sdhB, DFR85_06085, DFR85_03555, DFR85_06090, DFR85_06095), as in step 6 of module M00982.
7) Succinate <=> Succinyl-CoA. Reaction R00405 (sucD, DFR85_11300), as in step 7 of module M00374.
8) Succinyl-CoA <=> 2-Oxoglutarate. 2 Reduced ferredoxin + Succinyl-CoA + CO2 + 2 H+ <=> 2 Oxidized ferredoxin + 2-Oxoglutarate + CoA (R01197, EC 1.2.7.11, 1.2.7.3). Catalysed by 2-oxoglutarate/2-oxoacid ferredoxin oxidoreductase subunit alpha: DFR85_02180, DFR85_12545; 2-oxoglutarate/2-oxoacid ferredoxin oxidoreductase subunit beta: DFR85_02175, DFR85_12540.
9) 2-Oxoglutarate <=> Isocitrate. Isocitrate + NADP+ <=> 2-Oxoglutarate + CO2 + NADPH + H+ (R00267, EC 1.1.1.42). Catalysed by isocitrate dehydrogenase: DFR85_01585.
10) Isocitrate <=> cis-Aconitate. Isocitrate <=> cis-Aconitate + H2O (R01900, EC 4.2.1.3). Catalysed by aconitate hydratase: acnA.
11) cis-Aconitate <=> Citrate. Citrate <=> cis-Aconitate + H2O (R01325, EC 4.2.1.3). Catalysed by aconitate hydratase: acnA.
12) Citrate <=> (3S)-Citryl-CoA. Reaction R01322.
13) (3S)-Citryl-CoA <=> Oxaloacetate + Acetyl-CoA. Reaction R00354.

[Formaldehyde assimilation, serine pathway (module M00346, partly present)]
1) Glycine <=> L-Serine. 5,10-Methylenetetrahydrofolate + Glycine + H2O <=> Tetrahydrofolate + L-Serine (R00945, EC 2.1.2.1). Catalysed by glycine hydroxymethyltransferase: DFR85_10230.
2) L-Serine <=> Hydroxypyruvate. Reaction R00588.
3) Hydroxypyruvate <=> D-Glycerate. D-Glycerate + NAD+ <=> Hydroxypyruvate + NADH + H+ (R01388, EC 1.1.1.26). Catalysed by glyoxylate reductase: DFR85_06265.
4) D-Glycerate <=> 2-Phospho-D-glycerate. D-Glycerate + ATP <=> 2-Phospho-D-glycerate + ADP (R08572, EC 2.7.1.165). Catalysed by glycerate 2-kinase: DFR85_09105.
5) 2-Phospho-D-glycerate <=> Phosphoenolpyruvate. 2-Phospho-D-glycerate <=> Phosphoenolpyruvate + H2O (R00658, EC 4.2.1.11). Catalysed by enolase 1/2/3: DFR85_10465.
6) Phosphoenolpyruvate <=> Oxaloacetate. Reaction R00345 (DFR85_01220), as in step 3 of module M00374.
7) Oxaloacetate <=> (S)-Malate. Reaction R00342 (DFR85_15840), as in step 8 of module M00982.
8) (S)-Malate <=> L-Malyl-CoA. Reaction R01256.
9) L-Malyl-CoA <=> Glyoxylate. Reaction R00473.
10) Glyoxylate <=> Glycine. Reaction R00588.

[Further reactions]
  (2S)-Ethylmalonyl-CoA <=> (2R)-Ethylmalonyl-CoA (R09979, EC 5.1.99.1). Catalysed by methylmalonyl-CoA/ethylmalonyl-CoA epimerase: mce.
  Oxaloacetate + Acetyl-CoA <=> Citrate. Citrate + CoA <=> Acetyl-CoA + H2O + Oxaloacetate (R00351, EC 2.3.3.1, 2.3.3.5). Catalysed by citrate synthase: DFR85_05845, DFR85_15820.
  Isocitrate <=> Oxalosuccinate. Isocitrate + NADP+ <=> Oxalosuccinate + NADPH + H+ (R01899, EC 1.1.1.42). Catalysed by isocitrate dehydrogenase: DFR85_01585.
  Oxalosuccinate <=> 2-Oxoglutarate. Oxalosuccinate <=> 2-Oxoglutarate + CO2 (R00268, EC 1.1.1.42). Catalysed by isocitrate dehydrogenase: DFR85_01585.
  3-Phospho-D-glycerate <=> 3-Phospho-D-glyceroyl phosphate. ATP + 3-Phospho-D-glycerate <=> ADP + 3-Phospho-D-glyceroyl phosphate (R01512, EC 2.7.2.3). Catalysed by phosphoglycerate kinase: pgk (DFR85_10245).
  D-Glyceraldehyde 3-phosphate <=> Glycerone phosphate (R01015, EC 5.3.1.1). Catalysed by triosephosphate isomerase (TIM): tpiA (DFR85_11710).
  D-Glyceraldehyde 3-phosphate + Glycerone phosphate <=> D-Fructose 1,6-bisphosphate. D-Fructose 1,6-bisphosphate <=> Glycerone phosphate + D-Glyceraldehyde 3-phosphate (R01068, EC 4.1.2.13). Catalysed by fructose 1,6-bisphosphate aldolase/phosphatase: DFR85_07450; fructose-bisphosphate aldolase, class I: DFR85_06465.
  D-Fructose 1,6-bisphosphate <=> D-Fructose 6-phosphate. D-Fructose 1,6-bisphosphate + H2O <=> D-Fructose 6-phosphate + Orthophosphate (R00762, EC 3.1.3.11). Catalysed by fructose 1,6-bisphosphate aldolase/phosphatase: DFR85_07450.
  D-Erythrose 4-phosphate + Glycerone phosphate <=> Sedoheptulose 1,7-bisphosphate. Sedoheptulose 1,7-bisphosphate <=> Glycerone phosphate + D-Erythrose 4-phosphate (R01829, EC 4.1.2.13). Catalysed by fructose-bisphosphate aldolase, class I: DFR85_06465.
  5-Carboxy-2-pentenoyl-CoA <=> (3S)-3-Hydroxyadipyl-CoA. 5-Carboxy-2-pentenoyl-CoA + H2O <=> (3S)-3-Hydroxyadipyl-CoA (R06942, EC 4.2.1.17). Catalysed by enoyl-CoA hydratase: DFR85_15385.
  Coenzyme M 7-mercaptoheptanoylthreonine-phosphate heterodisulfide <=> Coenzyme B + Coenzyme M. Coenzyme B + Coenzyme M + 2 Oxidized ferredoxin <=> Coenzyme M 7-mercaptoheptanoylthreonine-phosphate heterodisulfide + 2 Reduced ferredoxin + 2 H+ (R11931, EC 1.8.7.3). Catalysed by heterodisulfide reductase subunit A2: DFR85_11435; heterodisulfide reductase subunit B2: DFR85_11430, DFR85_11450; heterodisulfide reductase subunit C2: DFR85_11425, DFR85_11445.
  Coenzyme M 7-mercaptoheptanoylthreonine-phosphate heterodisulfide <=> Coenzyme B + Coenzyme M. Coenzyme B + Coenzyme M + 2 Coenzyme F420 + 2 Reduced ferredoxin + 2 H+ <=> Coenzyme M 7-mercaptoheptanoylthreonine-phosphate heterodisulfide + 2 Reduced coenzyme F420 + 2 Oxidized ferredoxin (R11928, EC 1.8.98.4). Catalysed by heterodisulfide reductase subunit A2: DFR85_11435; heterodisulfide reductase subunit B2: DFR85_11430, DFR85_11450; heterodisulfide reductase subunit C2: DFR85_11425, DFR85_11445.
  Coenzyme M 7-mercaptoheptanoylthreonine-phosphate heterodisulfide <=> Coenzyme B + Coenzyme M. Coenzyme B + Coenzyme M + 2 Reduced ferredoxin + 2 H+ <=> Coenzyme M 7-mercaptoheptanoylthreonine-phosphate heterodisulfide + 2 Oxidized ferredoxin + 2 Hydrogen (R11943, EC 1.8.98.5). Catalysed by heterodisulfide reductase subunit A2: DFR85_11435; heterodisulfide reductase subunit B2: DFR85_11430, DFR85_11450; heterodisulfide reductase subunit C2: DFR85_11425, DFR85_11445.
  Coenzyme M 7-mercaptoheptanoylthreonine-phosphate heterodisulfide <=> Coenzyme B + Coenzyme M. Coenzyme B + Coenzyme M + 2 Reduced ferredoxin + 2 CO2 + 2 H+ <=> Coenzyme M 7-mercaptoheptanoylthreonine-phosphate heterodisulfide + 2 Oxidized ferredoxin + 2 Formate (R11944, EC 1.8.98.6). Catalysed by heterodisulfide reductase subunit A2: DFR85_11435; heterodisulfide reductase subunit B2: DFR85_11430, DFR85_11450; heterodisulfide reductase subunit C2: DFR85_11425, DFR85_11445.
  Acetate <=> Acetyl-CoA. ATP + Acetate + CoA <=> AMP + Diphosphate + Acetyl-CoA (R00235, EC 6.2.1.1). Catalysed by acetyl-CoA synthetase: acs (DFR85_06225), DFR85_12015, DFR85_13850, DFR85_14670, acs (DFR85_14940), DFR85_14975, DFR85_15465, DFR85_15645.
  Maleic acid <=> Fumarate (R01087, EC 5.2.1.1). Catalysed by maleate isomerase: DFR85_05750.
  (2R)-3-Sulfolactate <=> 3-Sulfopyruvate. (2R)-3-Sulfolactate + NAD+ <=> 3-Sulfopyruvate + NADH + H+ (R07136, EC 1.1.1.337, 1.1.1.37). Catalysed by malate dehydrogenase: DFR85_15840; L-2-hydroxycarboxylate dehydrogenase (NAD+): DFR85_02480, DFR85_02750.
  D-Galactonate <=> 2-Dehydro-3-deoxy-D-galactonate. D-Galactonate <=> 2-Dehydro-3-deoxy-D-galactonate + H2O (R03033, EC 4.2.1.6). Catalysed by galactonate dehydratase: dgoD (DFR85_12670).
  D-Glyceraldehyde <=> D-Glycerate. D-Glyceraldehyde + H2O + Acceptor <=> D-Glycerate + Reduced acceptor (R10324, EC 1.2.99.8). Catalysed by glyceraldehyde dehydrogenase large subunit: DFR85_13990.
  4-Phospho-L-aspartate <=> L-Aspartate 4-semialdehyde. L-Aspartate 4-semialdehyde + Orthophosphate + NADP+ <=> 4-Phospho-L-aspartate + NADPH + H+ (R02291, EC 1.2.1.11). Catalysed by aspartate-semialdehyde dehydrogenase: asd (DFR85_10635).
  2-Dehydro-3-deoxy-D-gluconate <=> 2-Dehydro-3-deoxy-6-phospho-D-gluconate. ATP + 2-Dehydro-3-deoxy-D-gluconate <=> ADP + 2-Dehydro-3-deoxy-6-phospho-D-gluconate (R01541, EC 2.7.1.178). Catalysed by 2-dehydro-3-deoxyglucono/galactono-kinase: DFR85_14745.
  3-Oxopropanoate <=> Acetyl-CoA. 3-Oxopropanoate + CoA + NAD+ <=> Acetyl-CoA + CO2 + NADH + H+ (R00705, EC 1.2.1.18, 1.2.1.27). Catalysed by malonate-semialdehyde dehydrogenase (acetylating) / methylmalonate-semialdehyde dehydrogenase: mmsA (DFR85_14400).
  3-Oxopropanoate <=> Acetyl-CoA. 3-Oxopropanoate + CoA + NADP+ <=> Acetyl-CoA + CO2 + NADPH + H+ (R00706, EC 1.2.1.18). Catalysed by malonate-semialdehyde dehydrogenase (acetylating) / methylmalonate-semialdehyde dehydrogenase: mmsA.
  Acetate <=> Acetyl-CoA. ATP + Acetate + CoA <=> ADP + Acetyl-CoA + Orthophosphate (R00229, EC 6.2.1.13). Catalysed by acetate---CoA ligase (ADP-forming): DFR85_05290.
  Glycolaldehyde <=> Glycolate. Glycolaldehyde + NAD+ + H2O <=> Glycolate + NADH + H+ (R01333, EC 1.2.1.21). Catalysed by lactaldehyde dehydrogenase / glycolaldehyde dehydrogenase: DFR85_02160.
  Glycolate <=> Glyoxylate. Glycolate + Oxygen <=> Glyoxylate + Hydrogen peroxide (R00475, EC 1.1.3.15). Catalysed by glycolate dehydrogenase FAD-linked subunit: DFR85_02765, DFR85_11475, DFR85_14875; glycolate dehydrogenase iron-sulfur subunit: DFR85_14870.
  Glycolate <=> Glyoxylate. Glycolate + Acceptor <=> Glyoxylate + Reduced acceptor (R00476, EC 1.1.99.14). Catalysed by glycolate dehydrogenase FAD-linked subunit: DFR85_02765, DFR85_11475, DFR85_14875; glycolate dehydrogenase iron-sulfur subunit: DFR85_14870.
  Glycolate <=> Glyoxylate. Glycolate + NAD+ <=> Glyoxylate + NADH + H+ (R00717, EC 1.1.1.26). Catalysed by glyoxylate reductase: DFR85_06265.
  (S)-Malate <=> Glyoxylate. (S)-Malate + CoA <=> Acetyl-CoA + H2O + Glyoxylate (R00472, EC 2.3.3.9). Catalysed by malate synthase: DFR85_14910.
  Pyruvate <=> Phosphoenolpyruvate. ATP + Pyruvate <=> ADP + Phosphoenolpyruvate (R00200, EC 2.7.1.40). Catalysed by pyruvate kinase: pyk (DFR85_01085), pyk (DFR85_14250).
  Pyruvate <=> Acetyl-CoA. Pyruvate + CoA + NAD+ <=> Acetyl-CoA + CO2 + NADH + H+ (R00209, EC 1.2.1.104). Catalysed by dihydrolipoyl dehydrogenase: DFR85_02120, DFR85_09125, lpdA (DFR85_09320), DFR85_11405.
  2-Oxoglutarate <=> Succinyl-CoA. 2-Oxoglutarate + CoA + NAD+ <=> Succinyl-CoA + CO2 + NADH + H+ (R08549, EC 1.2.1.105). Catalysed by dihydrolipoyl dehydrogenase: DFR85_02120, DFR85_09125, lpdA, DFR85_11405.
  4-Aminobutanoate <=> Succinate semialdehyde. 4-Aminobutanoate + 2-Oxoglutarate <=> Succinate semialdehyde + L-Glutamate (R01648, EC 2.6.1.19). Catalysed by 4-aminobutyrate aminotransferase: DFR85_14060.
  5-Aminolevulinate <=> Porphobilinogen. 2 5-Aminolevulinate <=> Porphobilinogen + 2 H2O (R00036, EC 4.2.1.24). Catalysed by porphobilinogen synthase: hemB (DFR85_06715).
  Porphobilinogen <=> Hydroxymethylbilane. 4 Porphobilinogen + H2O <=> Hydroxymethylbilane + 4 Ammonia (R00084, EC 2.5.1.61). Catalysed by hydroxymethylbilane synthase: hemC (DFR85_06725).
  Uroporphyrinogen III <=> Precorrin 2. 2 S-Adenosyl-L-methionine + Uroporphyrinogen III <=> 2 S-Adenosyl-L-homocysteine + Precorrin 2 (R03194, EC 2.1.1.107). Catalysed by uroporphyrin-III C-methyltransferase: cobA (DFR85_00870).
  3-Phospho-D-glycerate <=> 3-Phosphonooxypyruvate. 3-Phospho-D-glycerate + NAD+ <=> 3-Phosphonooxypyruvate + NADH + H+ (R01513, EC 1.1.1.95). Catalysed by D-3-phosphoglycerate dehydrogenase / 2-oxoglutarate reductase: DFR85_10505.
  D-Ribose 5-phosphate <=> 5-Phospho-alpha-D-ribose 1-diphosphate. ATP + D-Ribose 5-phosphate <=> AMP + 5-Phospho-alpha-D-ribose 1-diphosphate (R01049, EC 2.7.6.1). Catalysed by ribose-phosphate pyrophosphokinase: prs (DFR85_11190).
  L-Serine <=> 5,10-Methylenetetrahydromethanopterin. L-Serine + 5,6,7,8-Tetrahydromethanopterin <=> 5,10-Methylenetetrahydromethanopterin + Glycine + H2O (R09099, EC 2.1.2.1). Catalysed by glycine hydroxymethyltransferase: DFR85_10230.
  2-Phospho-D-glycerate <=> 3-Phospho-D-glycerate (R01518, EC 5.4.2.11, 5.4.2.12). Catalysed by 2,3-bisphosphoglycerate-dependent phosphoglycerate mutase: DFR85_01320; 2,3-bisphosphoglycerate-independent phosphoglycerate mutase: DFR85_07960.
  Formate <=> CO2. Formate + NAD+ <=> H+ + CO2 + NADH (R00519, EC 1.17.1.9). Catalysed by formate dehydrogenase major subunit: DFR85_12955, DFR85_12970, DFR85_13965.
  Urea <=> HCO3- + Ammonia. Urea + 2 H2O <=> HCO3- + 2 Ammonia (R13420, EC 3.5.1.5). Catalysed by urease subunit alpha: ureC (DFR85_02515); urease subunit gamma/beta: ureA (DFR85_02510).
  Ammonia <=> L-Glutamine. ATP + L-Glutamate + Ammonia <=> ADP + Orthophosphate + L-Glutamine (R00253, EC 6.3.1.2). Catalysed by glutamine synthetase: DFR85_00905, DFR85_02815, glnA (DFR85_10055), DFR85_12500.
  Acrylic acid <=> Propenoyl-CoA. Acetyl-CoA + Acrylic acid <=> Acetate + Propenoyl-CoA (R05509, EC 2.8.3.12). Catalysed by glutaconate CoA-transferase, subunit A: DFR85_11860; glutaconate CoA-transferase, subunit B: DFR85_11865.
  O-Succinyl-L-homoserine + Hydrogen sulfide <=> L-Homocysteine + Succinate (R01288, EC 2.5.1.48). Catalysed by cystathionine gamma-synthase: DFR85_14800.
  D-Fructose 1-phosphate <=> Glycerone phosphate. D-Fructose 1-phosphate <=> Glycerone phosphate + D-Glyceraldehyde (R02568, EC 4.1.2.13). Catalysed by fructose 1,6-bisphosphate aldolase/phosphatase: DFR85_07450; fructose-bisphosphate aldolase, class I: DFR85_06465.
  alpha-D-Glucose <=> beta-D-Glucose (R01602, EC 5.1.3.3). Catalysed by aldose 1-epimerase: DFR85_02365.
  Benzoyl phosphate <=> Benzoate. Benzoyl phosphate + H2O <=> Benzoate + Orthophosphate (R01421, EC 3.6.1.7). Catalysed by acylphosphatase: DFR85_10590.
  L-Homoserine <=> O-Phospho-L-homoserine. ATP + L-Homoserine <=> ADP + O-Phospho-L-homoserine (R01771, EC 2.7.1.39). Catalysed by homoserine kinase: DFR85_06125.
  O-Phospho-L-homoserine <=> L-Threonine. O-Phospho-L-homoserine + H2O <=> L-Threonine + Orthophosphate (R01466, EC 4.2.3.1). Catalysed by threonine synthase: DFR85_05295.
  (S)-Lactaldehyde <=> (S)-Lactate. (S)-Lactaldehyde + NAD+ + H2O <=> (S)-Lactate + NADH + H+ (R01446, EC 1.2.1.22). Catalysed by lactaldehyde dehydrogenase / glycolaldehyde dehydrogenase: DFR85_02160.
  (2E)-5-Methylhexa-2,4-dienoyl-CoA <=> 3-Hydroxy-5-methylhex-4-enoyl-CoA. (2E)-5-Methylhexa-2,4-dienoyl-CoA + H2O <=> 3-Hydroxy-5-methylhex-4-enoyl-CoA (R08093, EC 4.2.1.17). Catalysed by enoyl-CoA hydratase: DFR85_15385.
  4-Hydroxyphenylglyoxylate <=> 4-Hydroxybenzaldehyde. 4-Hydroxyphenylglyoxylate <=> 4-Hydroxybenzaldehyde + CO2 (R02672, EC 4.1.1.7). Catalysed by benzoylformate decarboxylase: DFR85_00585.
  Protoanemonin <=> cis-Acetylacrylate. Protoanemonin + H2O <=> cis-Acetylacrylate (R05510, EC 3.1.1.45). Catalysed by carboxymethylenebutenolidase: DFR85_14465.
  cis-4-Carboxymethylenebut-2-en-4-olide <=> 2-Maleylacetate. cis-4-Carboxymethylenebut-2-en-4-olide + H2O <=> 2-Maleylacetate (R03893, EC 3.1.1.45). Catalysed by carboxymethylenebutenolidase: DFR85_14465.
  cis-2-Chloro-4-carboxymethylenebut-2-en-1,4-olide <=> 2-Chloromaleylacetate. cis-2-Chloro-4-carboxymethylenebut-2-en-1,4-olide + H2O <=> 2-Chloromaleylacetate (R05511, EC 3.1.1.45). Catalysed by carboxymethylenebutenolidase: DFR85_14465.
  trans-4-Carboxymethylenebut-2-en-4-olide <=> 2-Maleylacetate. trans-4-Carboxymethylenebut-2-en-4-olide + H2O <=> 2-Maleylacetate (R06838, EC 3.1.1.45). Catalysed by carboxymethylenebutenolidase: DFR85_14465.
  2,5-Dichloro-carboxymethylenebut-2-en-4-olide <=> 2,5-Dichloro-4-oxohex-2-enedioate. 2,5-Dichloro-carboxymethylenebut-2-en-4-olide + H2O <=> 2,5-Dichloro-4-oxohex-2-enedioate (R06835, EC 3.1.1.45). Catalysed by carboxymethylenebutenolidase: DFR85_14465.
  alpha-Oxo-benzeneacetic acid <=> Benzaldehyde. alpha-Oxo-benzeneacetic acid <=> Benzaldehyde + CO2 (R01764, EC 4.1.1.7). Catalysed by benzoylformate decarboxylase: DFR85_00585.
  2,4-Diamino-6-nitrotoluene <=> 2,4-Diamino-6-hydroxylaminotoluene (R08034, EC 1.12.99.6, 1.2.7.1). Catalysed by pyruvate ferredoxin oxidoreductase alpha subunit: DFR85_02440, DFR85_13880; pyruvate ferredoxin oxidoreductase beta subunit: DFR85_02435, DFR85_13885; pyruvate ferredoxin oxidoreductase delta subunit: DFR85_02445, DFR85_13875; pyruvate ferredoxin oxidoreductase gamma subunit: DFR85_02450, DFR85_13870; hydrogenase large subunit: DFR85_03785, DFR85_14225; hydrogenase small subunit: DFR85_03770.
  5-Fluoromuconolactone <=> 2-Maleylacetate. 5-Fluoromuconolactone + H2O <=> 2-Maleylacetate + Hydrofluoric acid (R08120, EC 3.1.1.45). Catalysed by carboxymethylenebutenolidase: DFR85_14465.
  4-Fluoromuconolactone <=> 2-Maleylacetate. 4-Fluoromuconolactone + H2O <=> 2-Maleylacetate + Hydrofluoric acid (R08121, EC 3.1.1.45). Catalysed by carboxymethylenebutenolidase: DFR85_14465.
  2,3,5-Trichlorodienelactone <=> 2,3,5-Trichloromaleylacetate. 2,3,5-Trichlorodienelactone + H2O <=> 2,3,5-Trichloromaleylacetate (R09136, EC 3.1.1.45). Catalysed by carboxymethylenebutenolidase: DFR85_14465.
  3-Chloro-2-methyldienelactone <=> 3-Chloro-2-methylmaleylacetate. 3-Chloro-2-methyldienelactone + H2O <=> 3-Chloro-2-methylmaleylacetate (R09220, EC 3.1.1.45). Catalysed by carboxymethylenebutenolidase: DFR85_14465.
  2-Chloro-5-methyl-cis-dienelactone <=> 2-Chloro-5-methylmaleylacetate. 2-Chloro-5-methyl-cis-dienelactone + H2O <=> 2-Chloro-5-methylmaleylacetate (R09222, EC 3.1.1.45). Catalysed by carboxymethylenebutenolidase: DFR85_14465.

[Modules complete in this genome]
  Hydroxypropionate-hydroxybutylate cycle (M00375)
  Pentose phosphate pathway, archaea, fructose-6P => ribose-5P (M00580)
  CAM (Crassulacean acid metabolism), dark (M00168)
  Methylcitrate cycle (M00982)

[Related pathways]
  Glycolysis / Gluconeogenesis; Citrate cycle (TCA cycle); Pentose phosphate pathway; Fructose and mannose metabolism; Ascorbate and aldarate metabolism; Purine metabolism; Glycine, serine and threonine metabolism; Lysine biosynthesis; Lysine degradation; Tyrosine metabolism; Phenylalanine metabolism; Chlorocyclohexane and chlorobenzene degradation; Benzoate degradation; Fluorobenzoate degradation; Inositol phosphate metabolism; Pyruvate metabolism; Toluene degradation; Aminobenzoate degradation; Glyoxylate and dicarboxylate metabolism; Nitrotoluene degradation; Methane metabolism; Carbon fixation by Calvin cycle; Other carbon fixation pathways; Vitamin B6 metabolism; Nicotinate and nicotinamide metabolism; Pinene, camphor and geraniol degradation; Nitrogen metabolism; Sulfur metabolism
